Result_N_pharaonis_iOG654 (ankueken/SCC): Glycine, serine and threonine metabolism
Organism: an organism or community that the file does not name
21 reactions.
The model file names no subsystems; reactions are grouped by the subsystem or pathway that their identifiers have in BiGG, VMH, KEGG or MetaCyc, so a group may be only a fragment of its pathway.

1. ATP:L-aspartate 4-phosphotransferase (R00480)
   ATP + L-Aspartate <-> 4-Phospho-L-aspartate + ADP + H+

2. L-Aspartate-4-semialdehyde:NADP+ oxidoreductase (phosphorylating) (R02291)
   NADP+ + Orthophosphate + L-Aspartate 4-semialdehyde <-> 4-Phospho-L-aspartate + NADPH + H+

3. L-Homoserine:NADP+ oxidoreductase (R01775)
   NADP+ + L-Homoserine <-> NADPH + L-Aspartate 4-semialdehyde + 2 H+

4. ATP:L-homoserine O-phosphotransferase (R01771)
   ATP + L-Homoserine -> ADP + O-Phospho-L-homoserine + H+

5. O-Phospho-L-homoserine phospho-lyase (adding water) (R01466)
   H2O + O-Phospho-L-homoserine -> Orthophosphate + L-Threonine

6. L-threonine ammonia-lyase (R00996)
   L-Threonine -> 2-Oxobutanoate + NH3 + H+

7. L-Cystathionine Lysteine-lyase (deaminating) (R01001)
   2-Oxobutanoate + NH3 + H+ + L-Cysteine -> H2O + L-Cystathionine

8. L-Serine:pyruvate aminotransferase (R00585)
   Pyruvate + H+ + L-Serine <-> L-Alanine + Hydroxypyruvate

9. D-Glycerate:NADP+ 2-oxidoreductase (R01392)
   NADPH + H+ + Hydroxypyruvate -> D-Glycerate + NADP+

10. ATP:(R)-glycerate 3-phosphotransferase (R01514)
   D-Glycerate + ATP -> ADP + 3-Phospho-D-glycerate + H+

11. 3-Phospho-D-glycerate:NAD+ 2-oxidoreductase (R01513)
   NAD+ + 3-Phospho-D-glycerate <-> NADH + 3-Phosphonooxypyruvate + H+

12. 3-Phosphoserine:2-oxoglutarate aminotransferase (R04173)
   3-Phosphonooxypyruvate + L-Glutamate <-> O-Phospho-L-serine + 2-Oxoglutarate + H+

13. L-O-Phosphoserine phosphohydrolase (R00582)
   H2O + O-Phospho-L-serine -> Orthophosphate + L-Serine

14. CDPdiacylglycerol:L-serine 3-O-phosphatidyltransferase (R01800)
   CDPdiacylglycerol + L-Serine -> CMP + Phosphatidylserine + H+

15. 5,10-Methylenetetrahydrofolate:glycine hydroxymethyltransferase (R00945)
   Tetrahydrofolate + H+ + L-Serine -> H2O + Glycine + 5,10-Methylenetetrahydrofolate

16. Glycine:lipoylprotein oxidoreductase (decarboxylating and (R03425)
   Lipoylprotein + Glycine -> CO2 + S-Aminomethyldihydrolipoylprotein

17. S-Aminomethyldihydrolipoylprotein:(6S)-tetrahydrofolate (R04125)
   Tetrahydrofolate + S-Aminomethyldihydrolipoylprotein -> NH3 + Dihydrolipoylprotein + 5,10-Methylenetetrahydrofolate

18. 1.8.1.4 (R03815)
   NAD+ + Dihydrolipoylprotein -> NADH + Lipoylprotein + H+

19. L-Serine hydro-lyase (adding homocysteine) (R01290)
   H+ + L-Homocysteine + L-Serine -> H2O + L-Cystathionine

20. L-serine ammonia-lyase (R00220)
   L-Serine -> NH3 + Pyruvate

21. D-Glycerate:NADP+ 2-oxidoreductase (R01388)
   NADH + H+ + Hydroxypyruvate -> D-Glycerate + NAD+